Fructose and mannose metabolism in Ureaplasma urealyticum
Subsystem of 2130.41 (emmamglass/PATHGENN), a genome-scale metabolic model of Ureaplasma urealyticum. It holds 3 reactions and 3 genes.
The model file names no subsystems; reactions are grouped by the subsystem or pathway that their identifiers have in BiGG, VMH, KEGG or MetaCyc, so a group may be only a fragment of its pathway.
The model names genes by KEGG entries, such as uue:UUR10_0006. These are probably homologs, not this organism's own genes.

1. D-Allose-6-Phosphate Aldose-Ketose-Isomerase, EC 5.3.1.-
   D-Allose 6-phosphate <-> Allulose 6-phosphate  (cytosol)
   Genes: uue:UUR10_0006

2. D-Fructose 1-phosphate D-glyceraldehyde-3-phosphate-lyase, EC 4.1.2.13
   D-fructose-1-phosphate <-> D-Glyceraldehyde + Glycerone-phosphate  (cytosol)
   Genes: uue:UUR10_0701

3. D-Mannose 6-phosphate 1,6-phosphomutase, EC 5.4.2.8
   D-Mannose1-phosphate <-> D-mannose-6-phosphate  (cytosol)
   Genes: uue:UUR10_0621

Genes: uue:UUR10_0006, uue:UUR10_0701, uue:UUR10_0621